Phospholipid Biosynthesis (SMP0453739)

Organism: Neisseria meningitidis Z2491
Category: Metabolite Pathway / Metabolic
Propagated by homology from SMP0001017

Summary:
Phospholipids are membrane components in E. coli. The major phospholipids of E. coli are phosphatidylethanolamine, phosphatidylglycerol, and cardiolipin. All phospholipids contain sn-glycerol-3-phosphate esterified with fatty acids at the sn-1 and sn-2 positions. The reaction starts from a glycerone phosphate (dihydroxyacetone phosphate) produced in glycolysis. The glycerone phosphate is transformed into an sn-glycerol 3-phosphate (glycerol 3 phosphate) by NADPH-driven glycerol-3-phosphate dehydrogenase. sn-Glycerol 3-phosphate is transformed to a 1-acyl-sn-glycerol 3-phosphate (lysophosphatidic acid). This can be achieved by an sn-glycerol-3-phosphate acyltransferase that interacts either with a long-chain acyl-CoA or with an acyl-[acp]. The 1-acyl-sn-glycerol 3-phosphate is transformed into a 1,2-diacyl-sn-glycerol 3-phosphate (phosphatidic acid) through a 1-acylglycerol-3-phosphate O-acyltransferase. This compound is then converted into a CPD-diacylglycerol through a CTP phosphatidate cytididyltransferase. CPD-diacylglycerol can be transformed either into an L-1-phosphatidylserine or an L-1-phosphatidylglycerol-phosphate through a phosphatidylserine synthase or a phosphatidylglycerophosphate synthase, respectively. The L-1-phosphatidylserine transforms into L-1-phosphatidylethanolamine through a phosphatidylserine decarboxylase. On the other hand, L-1-phosphatidylglycerol-phosphate gets transformed into an L-1-phosphatidyl-glycerol through a phosphatidylglycerophosphatase. These 2 products combine to produce a cardiolipin and an ethanolamine. The L-1 phosphatidyl-glycerol can also interact with cardiolipin synthase resulting in a glycerol and a cardiolipin.